Pathway: Streptomycin biosynthesis - Bacillus cereus E33L
KEGG pathway bcz00521
Organism: Bacillus cereus E33L (Prokaryotes > Bacteria > Bacilli > Bacillus)
Projected from a reference pathway through KEGG orthologs, so not all of it need apply to this organism.
Class: Metabolism > Biosynthesis of other secondary metabolites

Streptomycin is an aminocyclitol-aminoglycoside antibiotic produced by Streptomyces griseus. Streptomycin consists of aminocyclitol (streptidine), 6-deoxyhexose (streptose), and N-methyl-L-glucosamine moieties, which are formed by independent biosynthetic pathways. All of the moieties are derived from D-glucose. The streptidine moiety is synthesized via myo-inositol, which is then oxidized at C-1 and transaminated to give scyllo-inosamine. After phosphorylation, the compound is transamidinated by arginine. The same procedure is repeated at the C-3 position. The streptose moiety is made from D-glucose via a dTDP-glucose pathway. The exact biosynthetic route for the N-methyl-L-glucosamine moiety is unknown, though the biosynthetic gene cluster have been proposed.

dTDP-L-Rha biosynthesis, Glc-1P => dTDP-L-Rha (module M00793, complete in this genome)
(1) D-Glucose 1-phosphate => dTDP-glucose. dTTP + D-Glucose 1-phosphate <=> Diphosphate + dTDP-glucose (R02328, EC 2.7.7.24). Catalysed by glucose-1-phosphate thymidylyltransferase: rfbA (BCE33L1109).
(2) dTDP-glucose => dTDP-4-oxo-6-deoxy-D-glucose. dTDP-glucose <=> dTDP-4-oxo-6-deoxy-D-glucose + H2O (R06513, EC 4.2.1.46). Catalysed by dTDP-glucose 4,6-dehydratase: rfbB (BCE33L1111).
(3) dTDP-4-oxo-6-deoxy-D-glucose <=> dTDP-4-dehydro-beta-L-rhamnose (R06514, EC 5.1.3.13). Catalysed by dTDP-4-dehydrorhamnose 3,5-epimerase: rfbC (BCE33L1110).
(4) dTDP-4-dehydro-beta-L-rhamnose => dTDP-L-rhamnose. dTDP-L-rhamnose + NADP+ <=> dTDP-4-dehydro-beta-L-rhamnose + NADPH + H+ (R02777, EC 1.1.1.133). Catalysed by dTDP-4-dehydrorhamnose reductase: rbfD (BCE33L1112).

Further reactions
D-Glucose 1-phosphate <=> D-Glucose 6-phosphate (R08639, EC 5.4.2.2). Catalysed by phosphoglucomutase: manB (BCE33L4651).
1D-myo-Inositol 3-phosphate => myo-Inositol. 1D-myo-Inositol 3-phosphate + H2O <=> myo-Inositol + Orthophosphate (R01187, EC 3.1.3.25). Catalysed by myo-inositol-1(or 4)-monophosphatase: suhB (BCE33L3718).
myo-Inositol => 2,4,6/3,5-Pentahydroxycyclohexanone. myo-Inositol + NAD+ <=> 2,4,6/3,5-Pentahydroxycyclohexanone + NADH + H+ (R01183, EC 1.1.1.18). Catalysed by myo-inositol 2-dehydrogenase / D-chiro-inositol 1-dehydrogenase: BCE33L2251, iolG (pE33L466_0294), iolG (pE33L466_0299).
D-Glucose => D-Glucose 6-phosphate. ATP + D-Glucose <=> ADP + D-Glucose 6-phosphate (R00299, EC 2.7.1.2). Catalysed by glucokinase: glcK (BCE33L1643), glcK (BCE33L4014).

Modules complete in this genome
dTDP-L-Rha biosynthesis, Glc-1P => dTDP-L-Rha (M00793)
